One subsystem of AGORA2 Streptococcus anginosus SK1138, a genome-scale metabolic model of Streptococcus anginosus SK1138, version 2.01: 4 reactions and 1 gene.

- Farnesyl diphosphate + 3 Isopentenyl diphosphate => all-trans-Hexaprenyl diphosphate + 3 Diphosphate in the cytosol. Hexaprenyl-pyrophosphate-synthase (EC 2.5.1.83), no gene assigned.
- all-trans-Hexaprenyl diphosphate + Isopentenyl diphosphate => all-trans-Heptaprenyl diphosphate + Diphosphate in the cytosol. trans-hexaprenyltranstransferase (EC 2.5.1.30), no gene assigned.
- all-trans-Heptaprenyl diphosphate + Isopentenyl diphosphate => all-trans-Octaprenyl diphosphate + Diphosphate in the cytosol. all-trans-Heptaprenyltransferase (EC 2.5.1.90), no gene assigned.
- Dimethylallyl diphosphate + Leachianone G <=> Diphosphate + Sophoraflavanone G in the cytosol. dimethylallyl-diphosphate:leachianone-G 2-dimethylallyltransferase, encoded by HMPREF1126_RS06560.

Subsystem: Terpenoid backbone biosynthesis